sucrose degradation II (sucrose synthase) in an organism or community that the file does not name
Subsystem of C_beijerinckii_791 (DriesClose/Validation-PaRMMoSaHN), a genome-scale metabolic model of an organism or community that the file does not name. It holds 13 reactions and 7 genes.

1. UTP:alpha-D-glucose-1-phosphate uridylyltransferase (rxn00213_c0), EC 2.7.7.64, 2.7.7.9
   UTP + Glucose-1-phosphate <-> PPi + UDP-glucose  (cytosol)
   Genes: HFBJIN_06170 or HFBJIN_08905 or HFBJIN_23445

2. ATP:D-fructose 6-phosphotransferase (rxn00547_c0), EC 2.7.1.4
   ATP + D-Fructose -> H+ + ADP + D-fructose-6-phosphate  (cytosol)
   Genes: HFBJIN_19815

3. D-glucose-6-phosphate aldose-ketose-isomerase (rxn00558_c0), EC 5.3.1.9
   D-glucose-6-phosphate <-> D-fructose-6-phosphate  (cytosol)
   Genes: HFBJIN_01820

4. beta-D-Glucose 6-phosphate ketol-isomerase (rxn02380_c0), EC 5.3.1.9
   beta-D-Glucose 6-phosphate <-> D-fructose-6-phosphate  (cytosol)
   Genes: HFBJIN_01820

5. alpha-D-Glucose 1-phosphate 1,6-phosphomutase (rxn00704_c0), EC 5.4.2.2, 2.7.5.1
   Glucose-1-phosphate <-> D-glucose-6-phosphate  (cytosol)
   Genes: HFBJIN_05355

6. alpha-D-Glucose 6-phosphate ketol-isomerase (rxn01977_c0), EC 5.3.1.9
   D-glucose-6-phosphate <-> beta-D-Glucose 6-phosphate  (cytosol)
   Genes: HFBJIN_01820

7. alpha-D-glucose 1,6-phosphomutase (rxn12204_c0), EC 5.4.2.2, 2.7.5.1
   Glucose-1-phosphate <-> beta-D-Glucose 6-phosphate  (cytosol)
   Genes: HFBJIN_05355

8. D-Ribose 1,5-phosphomutase (rxn00778_c0), EC 5.4.2.7, 2.7.5.6
   Ribose 1-phosphate <-> ribose-5-phosphate  (cytosol)
   Genes: HFBJIN_05355 or HFBJIN_16230

9. alpha-D-Hexose 1-phosphate 1,6-phosphomutase (rxn02379_c0), EC 5.4.2.2, 2.7.5.1
   alpha-D-Hexose 1-phosphate <-> alpha-D-Hexose 6-phosphate  (cytosol)
   Genes: HFBJIN_05355

10. ATP:D-fructose 6-phosphotransferase (rxn15081_c0), EC 2.7.1.4
   ATP + D-Fructose -> H+ + ADP + 6-O-phosphonato-beta-D-fructofuranose  (cytosol)
   Genes: HFBJIN_19815

11. alpha-D-Glucose 6-phosphate ketol-isomerase (rxn15364_c0), EC 5.3.1.9
   6-O-phosphonato-alpha-D-glucopyranose <-> 6-O-phosphonato-beta-D-fructofuranose  (cytosol)
   Genes: HFBJIN_01820

12. D-Ribose 1,5-phosphomutase (rxn15115_c0), EC 5.4.2.7, 2.7.5.6
   Ribose 1-phosphate <-> alpha-D-Ribose 5-phosphate  (cytosol)
   Genes: HFBJIN_05355 or HFBJIN_16230

13. ATP:D-fructose 6-phosphotransferase (rxn15435_c0), EC 2.7.1.4
   ATP + FRUCTOSE -> H+ + ADP + 6-O-phosphonato-beta-D-fructofuranose  (cytosol)
   Genes: HFBJIN_19815